A KEGG organism pathway
Organism: Colwellia sp. PAMC 20917 (Prokaryotes > Bacteria > other Gammaproteobacteria > Colwellia)
The steps and any description are KEGG's general ones. This genome's genes are matched to them by orthology.

[Reaction sequence 1 (genes listed for only part of it)]
(1) Sulfur-carrier protein => Adenylyl-[sulfur-carrier protein]. Sulfur-carrier protein + ATP <=> Adenylyl-[sulfur-carrier protein] + Diphosphate (R07459, EC 2.7.7.73). Catalysed by sulfur carrier protein ThiS adenylyltransferase: A3Q34_07635.
(2) Adenylyl-[sulfur-carrier protein] => Thiocarboxy-[sulfur-carrier protein]. [Enzyme]-S-sulfanylcysteine + Adenylyl-[sulfur-carrier protein] + Reduced acceptor <=> AMP + Thiocarboxy-[sulfur-carrier protein] + [Enzyme]-cysteine + Acceptor (R07461, EC 2.8.1.4). Catalysed by tRNA uracil 4-sulfurtransferase: A3Q34_13755.
(3) New starting compound: Glycine => Iminoglycine. Glycine + Oxygen <=> Iminoglycine + Hydrogen peroxide (R07463, EC 1.4.3.19). Catalysed by glycine oxidase: A3Q34_11250.
(4) 1-Deoxy-D-xylulose 5-phosphate + Iminoglycine + Thiocarboxy-[sulfur-carrier protein] => 2-[(2R,5Z)-2-Carboxy-4-methylthiazol-5(2H)-ylidene]ethyl phosphate. 1-Deoxy-D-xylulose 5-phosphate + Iminoglycine + Thiocarboxy-[sulfur-carrier protein] <=> 2-[(2R,5Z)-2-Carboxy-4-methylthiazol-5(2H)-ylidene]ethyl phosphate + Sulfur-carrier protein + 2 H2O (R10247, EC 2.8.1.10). Catalysed by thiazole synthase: A3Q34_11240.
(5) 2-[(2R,5Z)-2-Carboxy-4-methylthiazol-5(2H)-ylidene]ethyl phosphate => 2-(2-Carboxy-4-methylthiazol-5-yl)ethyl phosphate. Reaction R09977. No gene is listed for this step.
(6) New starting compound: Aminoimidazole ribotide => 4-Amino-2-methyl-5-(phosphooxymethyl)pyrimidine. Aminoimidazole ribotide + S-Adenosyl-L-methionine <=> 4-Amino-2-methyl-5-(phosphooxymethyl)pyrimidine + 5'-Deoxyadenosine + L-Methionine + Formate + CO (R03472, EC 4.1.99.17). Catalysed by phosphomethylpyrimidine synthase: A3Q34_11255.
(7) 4-Amino-2-methyl-5-(phosphooxymethyl)pyrimidine => 4-Amino-5-hydroxymethyl-2-methylpyrimidine diphosphate. ATP + 4-Amino-2-methyl-5-(phosphooxymethyl)pyrimidine <=> ADP + 4-Amino-5-hydroxymethyl-2-methylpyrimidine diphosphate (R04509, EC 2.7.4.7). Catalysed by hydroxymethylpyrimidine kinase / phosphomethylpyrimidine kinase / thiamine-phosphate diphosphorylase: A3Q34_11235.
(8) 4-Amino-5-hydroxymethyl-2-methylpyrimidine diphosphate + 2-(2-Carboxy-4-methylthiazol-5-yl)ethyl phosphate => Thiamin monophosphate. 4-Amino-5-hydroxymethyl-2-methylpyrimidine diphosphate + 2-(2-Carboxy-4-methylthiazol-5-yl)ethyl phosphate <=> Thiamin monophosphate + Diphosphate + CO2 (R10712, EC 2.5.1.3). Catalysed by hydroxymethylpyrimidine kinase / phosphomethylpyrimidine kinase / thiamine-phosphate diphosphorylase: A3Q34_11235.
(9) Thiamin monophosphate => Thiamin diphosphate. ATP + Thiamin monophosphate <=> ADP + Thiamin diphosphate (R00617, EC 2.7.4.16). Catalysed by thiamine-monophosphate kinase: A3Q34_06390.

[Reaction sequence 2 (genes listed for only part of it)]
(1) 5-(2-Hydroxyethyl)-4-methylthiazole => 4-Methyl-5-(2-phosphooxyethyl)thiazole. Reaction R04448. No gene is listed for this step.
(2) New starting compound: 4-Amino-5-hydroxymethyl-2-methylpyrimidine => 4-Amino-2-methyl-5-(phosphooxymethyl)pyrimidine. ATP + 4-Amino-5-hydroxymethyl-2-methylpyrimidine <=> ADP + 4-Amino-2-methyl-5-(phosphooxymethyl)pyrimidine (R03471, EC 2.7.1.49). Catalysed by hydroxymethylpyrimidine kinase / phosphomethylpyrimidine kinase / thiamine-phosphate diphosphorylase: A3Q34_11235.
(3) 4-Amino-2-methyl-5-(phosphooxymethyl)pyrimidine => 4-Amino-5-hydroxymethyl-2-methylpyrimidine diphosphate. Reaction R04509 (A3Q34_11235), as in step 7 of reaction sequence 1.
(4) 4-Amino-5-hydroxymethyl-2-methylpyrimidine diphosphate + 4-Methyl-5-(2-phosphooxyethyl)thiazole => Thiamin monophosphate. 4-Amino-5-hydroxymethyl-2-methylpyrimidine diphosphate + 4-Methyl-5-(2-phosphooxyethyl)thiazole <=> Diphosphate + Thiamin monophosphate (R03223, EC 2.5.1.3). Catalysed by hydroxymethylpyrimidine kinase / phosphomethylpyrimidine kinase / thiamine-phosphate diphosphorylase: A3Q34_11235.

[Further reactions]
* Thiamin monophosphate => Thiamine. Thiamin monophosphate + H2O <=> Thiamine + Orthophosphate (R02135, EC 3.1.3.1, 3.1.3.100). Catalysed by alkaline phosphatase: A3Q34_00390, A3Q34_19275; ribosome biogenesis GTPase / thiamine phosphate phosphatase: A3Q34_09300.
* Thiamin diphosphate => Thiamin monophosphate. Thiamin diphosphate + H2O <=> Thiamin monophosphate + Orthophosphate (R00615, EC 3.6.1.-). Catalysed by ribosome biogenesis GTPase / thiamine phosphate phosphatase: A3Q34_09300.
* Thiamin diphosphate => Thiamin triphosphate. Thiamin diphosphate + ADP <=> Thiamin triphosphate + AMP (R11319, EC 2.7.4.3). Catalysed by adenylate kinase: A3Q34_15760.
* D-Glyceraldehyde 3-phosphate + Pyruvate => 1-Deoxy-D-xylulose 5-phosphate. Pyruvate + D-Glyceraldehyde 3-phosphate <=> 1-Deoxy-D-xylulose 5-phosphate + CO2 (R05636, EC 2.2.1.7). Catalysed by 1-deoxy-D-xylulose-5-phosphate synthase: A3Q34_13730.
* [Enzyme]-cysteine + L-Cysteine => [Enzyme]-S-sulfanylcysteine. [Enzyme]-cysteine + L-Cysteine <=> [Enzyme]-S-sulfanylcysteine + L-Alanine (R07460, EC 2.8.1.7). Catalysed by cysteine desulfurase: A3Q34_15025.

[Compounds on the reference map, across all species]
NAD+; Pyridoxal phosphate; Pyruvate; Glycine; Thiamin diphosphate; L-Tyrosine; L-Cysteine; D-Glyceraldehyde 3-phosphate; Thiamine; Thiamin monophosphate; 4-Amino-5-hydroxymethyl-2-methylpyrimidine; Thiamine acetic acid; Thiamin triphosphate; Aminoimidazole ribotide; 5-(2-Hydroxyethyl)-4-methylthiazole; 4-Methyl-5-(2-phosphooxyethyl)thiazole; 4-Amino-2-methyl-5-(phosphooxymethyl)pyrimidine; 4-Amino-5-hydroxymethyl-2-methylpyrimidine diphosphate; Thiamine aldehyde; 1-Deoxy-D-xylulose 5-phosphate; Iminoglycine; Sulfur-carrier protein; [Enzyme]-cysteine; [Enzyme]-S-sulfanylcysteine; Adenylyl-[sulfur-carrier protein]; Thiocarboxy-[sulfur-carrier protein]; N-Formyl-4-amino-5-aminomethyl-2-methylpyrimidine; 2-[(2R,5Z)-2-Carboxy-4-methylthiazol-5(2H)-ylidene]ethyl phosphate; 2-(2-Carboxy-4-methylthiazol-5-yl)ethyl phosphate; 4-Amino-5-aminomethyl-2-methylpyrimidine; ADP-5-ethyl-4-methylthiazole-2-carboxylate

Name of this pathway: Thiamine metabolism - Colwellia sp. PAMC 20917
KEGG pathway coz00730
Class: Metabolism > Metabolism of cofactors and vitamins

[Related pathways]
* Glycolysis / Gluconeogenesis; Purine metabolism; Glycine, serine and threonine metabolism; Cysteine and methionine metabolism; Phenylalanine, tyrosine and tryptophan biosynthesis; Vitamin B6 metabolism
